Citrus_clementina_SEED_model (dengxiao01/model_contorl): Vitamin B6 metabolism
Organism: Citrus x clementina
14 reactions and 4 genes.
The model file names no subsystems; reactions are grouped by the subsystem or pathway that their identifiers have in BiGG, VMH, KEGG or MetaCyc, so a group may be only a fragment of its pathway.

- NADP + Pyridoxol <-> NADPH + H+ + Pyridoxal in the cytosol_0. Pyridoxine:NADP+ 4-oxidoreductase (EC 1.1.1.65), encoded by Ciclev10020720m.
- H2O + Pyridoxal phosphate <-> Phosphate + Pyridoxal in the cytosol_0. pyridoxal-5'-phosphate phosphohydrolase (EC 3.1.3.74), encoded by unknown gene.
- ATP + Pyridoxal -> ADP + Pyridoxal phosphate + H+ in the cytosol_0. ATP:pyridoxal 5'-phosphotransferase (EC 2.7.1.35), encoded by Ciclev10012086m.
- Pyruvate + PM <-> L-Alanine + Pyridoxal in the cytosol_0. Pyridoxamine:pyruvate aminotransferase (EC 2.6.1.30), encoded by unknown gene.
- NADP + Pyridoxol <-> NADPH + H+ + Pyridoxal in the stroma_0. Pyridoxine:NADP+ 4-oxidoreductase (EC 1.1.1.65), encoded by Ciclev10020720m.
- ATP + Pyridoxal -> ADP + Pyridoxal phosphate + H+ in the stroma_0. ATP:pyridoxal 5'-phosphotransferase (EC 2.7.1.35), encoded by Ciclev10012086m.
- ATP + Pyridoxol -> ADP + H+ + Pyridoxine phosphate in the cytosol_0. ATP pyridoxine 5 phosphotransferase (EC 2.7.1.-, 2.7.1.35), encoded by Ciclev10012086m.
- O2 + Pyridoxine phosphate -> Pyridoxal phosphate + H2O2 in the cytosol_0. Pyridoxine 5-phosphate:oxygen oxidoreductase (deaminating) (EC 1.4.3.5), encoded by Ciclev10000790m or Ciclev10001057m.
- ATP + Pyridoxol -> ADP + H+ + Pyridoxine phosphate in the stroma_0. ATP pyridoxine 5 phosphotransferase d0 (EC 2.7.1.-, 2.7.1.35), encoded by Ciclev10012086m.
- O2 + Pyridoxine phosphate -> Pyridoxal phosphate + H2O2 in the stroma_0. Pyridoxine 5-phosphate:oxygen oxidoreductase (deaminating) (EC 1.4.3.5), encoded by Ciclev10000790m or Ciclev10001057m.
- ATP + PM -> ADP + H+ + Pyridoxamine phosphate in the cytosol_0. ATP:pyridoxal 5'-phosphotransferase (EC 2.7.1.35), encoded by Ciclev10012086m.
- H2O + O2 + Pyridoxamine phosphate -> NH3 + Pyridoxal phosphate + H2O2 in the cytosol_0. Pyridoxamine-5'-phosphate:oxygen oxidoreductase (deaminating) (EC 1.4.3.5), encoded by Ciclev10000790m or Ciclev10001057m.
- ATP + PM -> ADP + H+ + Pyridoxamine phosphate in the stroma_0. ATP:pyridoxal 5'-phosphotransferase (EC 2.7.1.35), encoded by Ciclev10012086m.
- H2O + O2 + Pyridoxamine phosphate -> NH3 + Pyridoxal phosphate + H2O2 in the stroma_0. Pyridoxamine-5'-phosphate:oxygen oxidoreductase (deaminating) (EC 1.4.3.5), encoded by Ciclev10000790m or Ciclev10001057m.

Genes: Ciclev10012086m, Ciclev10000790m, Ciclev10001057m, Ciclev10020720m